Purine catabolism in Carnobacterium maltaromaticum DSM 20722
Subsystem of AGORA2 Carnobacterium maltaromaticum DSM 20722, a genome-scale metabolic model of Carnobacterium maltaromaticum DSM 20722, version 2.01. It holds 13 reactions and 15 genes.

1. 5aizc decarboxylase, EC 4.1.1.21
   5-amino-1-(5-phospho-D-ribosyl)imidazole-4-carboxylate + proton → 5-amino-1-(5-phospho-D-ribosyl)imidazole + Carbon dioxide  (cytosol)
   Genes: (IV75_RS11375 and IV75_RS11370) or IV75_RS11375 or IV75_RS11370

2. Adenosine Deaminase, EC 3.5.4.4
   Adenosine + Water + proton → Inosine + Ammonium  (cytosol)
   Genes: IV75_RS04680

3. Purine-Nucleoside Phosphorylase (Inosine), EC 2.4.2.1, 2.4.2.15
   Inosine + hydrogenphosphate ⇌ Hypoxanthine + alpha-D-Ribose 1-phosphate  (cytosol)
   Genes: IV75_RS07745 or IV75_RS01575 or IV75_RS01945

4. Purine-Nucleoside Phosphorylase (Deoxyinosine), EC 2.4.2.1, 2.4.2.4
   Deoxyinosine + hydrogenphosphate ⇌ 2-Deoxy-D-ribose 1-phosphate + Hypoxanthine  (cytosol)
   Genes: IV75_RS01575 or IV75_RS01945 or IV75_RS07745

5. Purine-Nucleoside Phosphorylase (Deoxyadenosine), EC 2.4.2.1
   2-deoxyadenosine + hydrogenphosphate ⇌ 2-Deoxy-D-ribose 1-phosphate + Adenine  (cytosol)
   Genes: IV75_RS07745 or IV75_RS01945 or IV75_RS01575

6. Purine-Nucleoside Phosphorylase (Deoxyguanosine), EC 2.4.2.1, 2.4.2.4
   Deoxyguanosine + hydrogenphosphate ⇌ 2-Deoxy-D-ribose 1-phosphate + Guanine  (cytosol)
   Genes: IV75_RS07745 or IV75_RS01945 or IV75_RS01575

7. Purine-Nucleoside Phosphorylase (Guanosine), EC 2.4.2.1, 2.4.2.15
   Guanosine + hydrogenphosphate ⇌ Guanine + alpha-D-Ribose 1-phosphate  (cytosol)
   Genes: IV75_RS07745 or IV75_RS01575 or IV75_RS01945

8. adenosine hydrolase, EC 3.2.2.8
   Adenosine + Water → Adenine + D-ribose  (cytosol)
   Genes: IV75_RS00575

9. allantoinase, EC 3.5.2.5
   Allantoin + Water → allantoate + proton  (cytosol)
   Genes: IV75_RS09060

10. 5-Nucleotidase (IMP), EC 3.1.3.5, 3.1.3.99
   Water + IMP → Inosine + hydrogenphosphate  (cytosol)
   Genes: IV75_RS06135 or IV75_RS09090

11. ureidoglycolate dehydrogenase, EC 1.1.1.154
   Nicotinamide adenine dinucleotide + (-)-Ureidoglycolate → proton + Nicotinamide adenine dinucleotide - reduced + Oxalureate  (cytosol)
   Genes: IV75_RS02480 or IV75_RS02485

12. (S)-urdglyc[c]:nad[c]P+ oxidoreductase, EC 1.1.1.154
   Nicotinamide adenine dinucleotide phosphate + (-)-Ureidoglycolate ⇌ proton + Nicotinamide adenine dinucleotide phosphate - reduced + Oxalureate  (cytosol)
   Genes: IV75_RS02480 or IV75_RS02485

13. xanthine phosphoribosyltransferase, EC 2.4.2.22, 2.4.2.8
   5-Phospho-alpha-D-ribose 1-diphosphate + Xanthine → Diphosphate + Xanthosine 5-phosphate  (cytosol)
   Genes: (IV75_RS05360 or IV75_RS12665) or IV75_RS11335

Genes: IV75_RS11375, IV75_RS11370, IV75_RS04680, IV75_RS00575, IV75_RS09060, IV75_RS06135, IV75_RS09090, IV75_RS07745, IV75_RS01945, IV75_RS01575, IV75_RS02480, IV75_RS02485, IV75_RS05360, IV75_RS12665, IV75_RS11335